GCA_000018045.1 (dienerlab/2026_strain_course): stearate biosynthesis IV
Organism: an organism or community that the file does not name
100 reactions and 14 genes.

1. Butanoate:CoA ligase (AMP-forming) (rxn00873_c0), EC 6.2.1.2, 6.2.1.3
   ATP + CoA + Butyrate → PPi + H+ + AMP + Butyryl-CoA  (cytosol)
   Genes: CP000822_1_2785 or CP000822_1_983
   KEGG R01176; MetaNetX MNXR106852

2. Palmitate:CoA ligase (AMP-forming) (rxn00947_c0), EC 6.2.1.2, 6.2.1.3
   ATP + CoA + Palmitate → PPi + H+ + AMP + Palmitoyl-CoA  (cytosol)
   Genes: CP000822_1_2785 or CP000822_1_983
   KEGG R01280; MetaNetX MNXR99153

3. FACOAL140(ISO) (rxn05247_c0), EC 6.2.1.2, 6.2.1.3
   ATP + CoA + fa1 → PPi + AMP + fa1coa  (cytosol)
   Genes: CP000822_1_2785 or CP000822_1_983

4. FACOAL150(anteiso) (rxn05248_c0), EC 6.2.1.2, 6.2.1.3
   ATP + CoA + fa4 → PPi + AMP + fa4coa  (cytosol)
   Genes: CP000822_1_2785 or CP000822_1_983

5. FACOAL150(ISO) (rxn05249_c0), EC 6.2.1.2, 6.2.1.3
   ATP + CoA + fa3 → PPi + AMP + fa3coa  (cytosol)
   Genes: CP000822_1_2785 or CP000822_1_983

6. FACOAL160(ISO) (rxn05250_c0), EC 6.2.1.2, 6.2.1.3
   ATP + CoA + fa6 → PPi + AMP + fa6coa  (cytosol)
   Genes: CP000822_1_2785 or CP000822_1_983

7. FACOAL170(anteiso) (rxn05251_c0), EC 6.2.1.2, 6.2.1.3
   ATP + CoA + fa12 → PPi + AMP + fa12coa  (cytosol)
   Genes: CP000822_1_2785 or CP000822_1_983

8. FACOAL170(ISO) (rxn05252_c0), EC 6.2.1.2, 6.2.1.3
   ATP + CoA + fa11 → PPi + AMP + fa11coa  (cytosol)
   Genes: CP000822_1_2785 or CP000822_1_983

9. (3R)-3-Hydroxybutanoyl-[acyl-carrier-protein] hydro-lyase (rxn05329_c0), EC 4.2.1.59
   (R)-3-Hydroxybutanoyl-[acyl-carrier protein] → H2O + But-2-enoyl-[acyl-carrier protein]  (cytosol)
   Genes: CP000822_1_1751 or CP000822_1_2647
   KEGG R04428; MetaNetX MNXR94886

10. 3-hydroxyacyl-[acyl-carrier-protein] dehydratase (n-C4:0) (rxn07981_c0), EC 4.2.1.59
   (R)-3-Hydroxyacyl-[acyl-carrier protein] ⇌ H2O + But-2-enoyl-[acyl-carrier protein]  (cytosol)
   Genes: CP000822_1_1751 or CP000822_1_2647

11. (3R)-3-Hydroxybutanoyl-[acyl-carrier-protein] hydro-lyase (rxn05330_c0), EC 4.2.1.59
   D-3-Hydroxyhexanoyl-[acp] ⇌ H2O + (2E)-Hexenoyl-[acp]  (cytosol)
   Genes: CP000822_1_1751 or CP000822_1_2647 or CP000822_1_2785 or CP000822_1_983
   KEGG R04954; MetaNetX MNXR94887

12. (3R)-3-Hydroxypalmitoyl-[acyl-carrier-protein] hydro-lyase (rxn05332_c0), EC 4.2.1.59
   R-3-hydroxypalmitoyl-acyl-carrierprotein- ⇌ H2O + (2E)-Hexadecenoyl-[acp]  (cytosol)
   Genes: CP000822_1_1751 or CP000822_1_2647 or CP000822_1_2785 or CP000822_1_983
   KEGG R04544; MetaNetX MNXR94881

13. (3R)-3-Hydroxybutanoyl-[acyl-carrier-protein] hydro-lyase (rxn05334_c0), EC 4.2.1.59
   (R)-3-Hydroxyoctanoyl-[acyl-carrier protein] → H2O + (2E)-Octenoyl-[acp]  (cytosol)
   Genes: CP000822_1_1751 or CP000822_1_2647 or CP000822_1_2785 or CP000822_1_983
   KEGG R04537; MetaNetX MNXR94888

14. (3R)-3-Hydroxypalmitoyl-[acyl-carrier-protein] hydro-lyase (rxn05335_c0), EC 4.2.1.59
   HMA ⇌ H2O + (2E)-Tetradecenoyl-[acp]  (cytosol)
   Genes: CP000822_1_1751 or CP000822_1_2647 or CP000822_1_2785 or CP000822_1_983
   KEGG R04568; MetaNetX MNXR94879

15. (3R)-3-Hydroxypalmitoyl-[acyl-carrier-protein]:NADP+ oxidoreductase (rxn05336_c0), EC 1.1.1.100
   NADP + R-3-hydroxypalmitoyl-acyl-carrierprotein- ⇌ H+ + NADPH + 3-oxohexadecanoyl-acp  (cytosol)
   Genes: CP000822_1_1630 or CP000822_1_2785 or CP000822_1_4088 or CP000822_1_983
   KEGG R04543; MetaNetX MNXR94946

16. (3R)-3-Hydroxyhexanoyl-[acyl-carrier-protein]:NADP+ oxidoreductase (rxn05337_c0), EC 1.1.1.100
   NADP + D-3-Hydroxyhexanoyl-[acp] ⇌ H+ + NADPH + 3-Oxohexanoyl-[acp]  (cytosol)
   Genes: CP000822_1_1630 or CP000822_1_2785 or CP000822_1_4088 or CP000822_1_983
   KEGG R04953; MetaNetX MNXR94952

17. (3R)-3-Hydroxybutanoyl-[acyl-carrier protein]:NADP+ oxidoreductase (rxn05339_c0), EC 1.1.1.100
   NADP + (R)-3-Hydroxybutanoyl-[acyl-carrier protein] ⇌ H+ + NADPH + Acetoacetyl-ACP  (cytosol)
   Genes: CP000822_1_1630 or CP000822_1_2785 or CP000822_1_4088 or CP000822_1_983
   KEGG R04533; MetaNetX MNXR94951

18. (3R)-3-Hydroxydodecanoyl-[acyl-carrier-protein]:NADP+ oxidoreductase (rxn05340_c0), EC 1.1.1.100
   NADP + D-3-Hydroxydodecanoyl-[acp] ⇌ H+ + NADPH + 3-oxododecanoyl-acp  (cytosol)
   Genes: CP000822_1_1630 or CP000822_1_2785 or CP000822_1_4088 or CP000822_1_983
   KEGG R04964; MetaNetX MNXR94942

19. (3R)-3-Hydroxyoctanoyl-[acyl-carrier-protein]:NADP+ oxidoreductase (rxn05341_c0), EC 1.1.1.100
   NADP + (R)-3-Hydroxyoctanoyl-[acyl-carrier protein] ⇌ H+ + NADPH + 3-oxooctanoyl-acp  (cytosol)
   Genes: CP000822_1_1630 or CP000822_1_2785 or CP000822_1_4088 or CP000822_1_983
   KEGG R04536; MetaNetX MNXR94953

20. (3R)-3-Hydroxytetradecanoyl-[acyl-carrier-protein]:NADP+ oxidoreductase (rxn05342_c0), EC 1.1.1.100
   NADP + HMA ⇌ H+ + NADPH + 3-oxotetradecanoyl-acp  (cytosol)
   Genes: CP000822_1_1630 or CP000822_1_2785 or CP000822_1_4088 or CP000822_1_983
   KEGG R04566; MetaNetX MNXR94944

21. Octanoyl-[acyl-carrier protein]:malonyl-[acyl-carrier-protein] C-acyltransferase (decarboxylating) (rxn05343_c0), EC 2.3.1.179, 2.3.1.41
   H+ + Octanoyl-ACP + Malonyl-acyl-carrierprotein- → CO2 + 3-oxodecanoyl-acp + ACP  (cytosol)
   Genes: CP000822_1_1628 or CP000822_1_1632 or CP000822_1_2785 or CP000822_1_380 or CP000822_1_4089 or CP000822_1_720 or CP000822_1_983
   KEGG R04960; MetaNetX MNXR109251

22. (3R)-3-Hydroxydecanoyl-[acyl-carrier-protein]:NADP+ oxidoreductase (rxn05338_c0), EC 1.1.1.100
   H+ + NADPH + 3-oxodecanoyl-acp → NADP + (R)-3-Hydroxydecanoyl-[acyl-carrier protein]  (cytosol)
   Genes: CP000822_1_1630 or CP000822_1_2785 or CP000822_1_4088 or CP000822_1_983
   KEGG R04534; MetaNetX MNXR94941

23. (3R)-3-Hydroxybutanoyl-[acyl-carrier-protein] hydro-lyase (rxn05333_c0), EC 4.2.1.59
   (R)-3-Hydroxydecanoyl-[acyl-carrier protein] ⇌ H2O + (2E)-Decenoyl-[acp]  (cytosol)
   Genes: CP000822_1_1751 or CP000822_1_2647 or CP000822_1_2785 or CP000822_1_983
   KEGG R04535; MetaNetX MNXR94876

24. Tetradecanoyl-[acyl-carrier protein]:malonyl-[acyl-carrier-protein] C-acyltransferase (decarboxylating) (rxn05344_c0), EC 2.3.1.179, 2.3.1.41
   H+ + Myristoyl-ACP + Malonyl-acyl-carrierprotein- → CO2 + 3-oxohexadecanoyl-acp + ACP  (cytosol)
   Genes: CP000822_1_1628 or CP000822_1_1632 or CP000822_1_2785 or CP000822_1_380 or CP000822_1_4089 or CP000822_1_720 or CP000822_1_983
   KEGG R04968; MetaNetX MNXR109257

25. dodecanoyl-[acyl-carrier-protein]:malonyl-[acyl-carrier-protein] C-acyltransferase (decarboxylating) (rxn05345_c0), EC 2.3.1.179, 2.3.1.41
   H+ + Dodecanoyl-ACP + Malonyl-acyl-carrierprotein- → CO2 + 3-oxotetradecanoyl-acp + ACP  (cytosol)
   Genes: CP000822_1_1628 or CP000822_1_1632 or CP000822_1_2785 or CP000822_1_380 or CP000822_1_4089 or CP000822_1_720 or CP000822_1_983
   KEGG R04726; MetaNetX MNXR109082

26. butyryl-[acyl-carrier protein]:malonyl-[acyl-carrier-protein] C-acyltransferase (decarboxylating) (rxn05346_c0), EC 2.3.1.179, 2.3.1.41
   H+ + Butyryl-ACP + Malonyl-acyl-carrierprotein- → CO2 + 3-Oxohexanoyl-[acp] + ACP  (cytosol)
   Genes: CP000822_1_1628 or CP000822_1_1632 or CP000822_1_2785 or CP000822_1_380 or CP000822_1_4089 or CP000822_1_720 or CP000822_1_983
   KEGG R04952; MetaNetX MNXR109245

27. Acyl-[acyl-carrier-protein]:malonyl-[acyl-carrier-protein] C-acyltransferase (decarboxylating) (rxn05347_c0), EC 2.3.1.179, 2.3.1.41
   H+ + Malonyl-acyl-carrierprotein- + Acetyl-ACP → CO2 + Acetoacetyl-ACP + ACP  (cytosol)
   Genes: CP000822_1_1628 or CP000822_1_1632 or CP000822_1_2785 or CP000822_1_380 or CP000822_1_4089 or CP000822_1_720 or CP000822_1_983
   KEGG R04355; MetaNetX MNXR100912

28. Decanoyl-[acyl-carrier protein]:malonyl-[acyl-carrier-protein] C-acyltransferase (decarboxylating) (rxn05348_c0), EC 2.3.1.179, 2.3.1.41
   H+ + Decanoyl-ACP + Malonyl-acyl-carrierprotein- → CO2 + 3-oxododecanoyl-acp + ACP  (cytosol)
   Genes: CP000822_1_1628 or CP000822_1_1632 or CP000822_1_2785 or CP000822_1_380 or CP000822_1_4089 or CP000822_1_720 or CP000822_1_983
   KEGG R04963; MetaNetX MNXR109254

29. hexanoyl-[acyl-carrier protein]:malonyl-[acyl-carrier-protein] C-acyltransferase (decarboxylating) (rxn05350_c0), EC 2.3.1.179, 2.3.1.41
   H+ + Hexanoyl-ACP + Malonyl-acyl-carrierprotein- → CO2 + 3-oxooctanoyl-acp + ACP  (cytosol)
   Genes: CP000822_1_1628 or CP000822_1_1632 or CP000822_1_2785 or CP000822_1_380 or CP000822_1_4089 or CP000822_1_720 or CP000822_1_983
   KEGG R04957; MetaNetX MNXR109248

30. 4-methyl-3-oxo-hexanoyl-ACP:NADP+ oxidoreductase (rxn05360_c0), EC 1.1.1.100
   H+ + NADPH + 4-methyl-3-oxo-hexanoyl-ACP ⇌ NADP + 4-methyl-3-hydroxy-hexanoyl-ACP  (cytosol)
   Genes: CP000822_1_1630 or CP000822_1_4088

31. 6-methyl-3-oxo-octanoyl-ACP:NADP+ oxidoreductase (rxn05364_c0), EC 1.1.1.100
   H+ + NADPH + 6-methyl-3-oxo-octanoyl-ACP ⇌ NADP + 6-methyl-3-hydroxy-octanoyl-ACP  (cytosol)
   Genes: CP000822_1_1630 or CP000822_1_4088

32. 8-methyl-3-oxo-decanoyl-ACP:NADP+ oxidoreductase (rxn05368_c0), EC 1.1.1.100
   H+ + NADPH + 8-methyl-3-oxo-decanoyl-ACP ⇌ NADP + 8-methyl-3-hydroxy-decanoyl-ACP  (cytosol)
   Genes: CP000822_1_1630 or CP000822_1_4088

33. 10-methyl-3-oxo-dodecanoyl-ACP:NADP+ oxidoreductase (rxn05372_c0), EC 1.1.1.100
   H+ + NADPH + 10-methyl-3-oxo-dodecanoyl-ACP ⇌ NADP + 10-methyl-3-hydroxy-dodecanoyl-ACP  (cytosol)
   Genes: CP000822_1_1630 or CP000822_1_4088

34. 12-methyl-3-oxo-tetra-decanoyl-ACP:NADP+ oxidoreductase (rxn05376_c0), EC 1.1.1.100
   H+ + NADPH + 12-methyl-3-oxo-tetra-decanoyl-ACP ⇌ NADP + 12-methyl-3-hydroxy-tetra-decanoyl-ACP  (cytosol)
   Genes: CP000822_1_1630 or CP000822_1_4088

35. 14-methyl-3-oxo-hexa-decanoyl-ACP:NADP+ oxidoreductase (rxn05380_c0), EC 1.1.1.100
   H+ + NADPH + 14-methyl-3-oxo-hexa-decanoyl-ACP ⇌ NADP + 14-methyl-3-hydroxy-hexa-decanoyl-ACP  (cytosol)
   Genes: CP000822_1_1630 or CP000822_1_4088

36. 5-methyl-3-oxo-hexanoyl-ACP:NADP+ oxidoreductase (rxn05385_c0), EC 1.1.1.100
   H+ + NADPH + 5-methyl-3-oxo-hexanoyl-ACP ⇌ NADP + 5-methyl-3-hydroxy-hexanoyl-ACP  (cytosol)
   Genes: CP000822_1_1630 or CP000822_1_4088

37. 7-methyl-3-oxo-octanoyl-ACP:NADP+ oxidoreductase (rxn05389_c0), EC 1.1.1.100
   H+ + NADPH + 7-methyl-3-oxo-octanoyl-ACP ⇌ NADP + 7-methyl-3-hydroxy-octanoyl-ACP  (cytosol)
   Genes: CP000822_1_1630 or CP000822_1_4088

38. 9-methyl-3-oxo-decanoyl-ACP:NADP+ oxidoreductase (rxn05393_c0), EC 1.1.1.100
   H+ + NADPH + 9-methyl-3-oxo-decanoyl-ACP ⇌ NADP + 9-methyl-3-hydroxy-decanoyl-ACP  (cytosol)
   Genes: CP000822_1_1630 or CP000822_1_4088

39. 11-methyl-3-oxo-dodecanoyl-ACP:NADP+ oxidoreductase (rxn05397_c0), EC 1.1.1.100
   H+ + NADPH + 11-methyl-3-oxo-dodecanoyl-ACP ⇌ NADP + 11-methyl-3-hydroxy-dodecanoyl-ACP  (cytosol)
   Genes: CP000822_1_1630 or CP000822_1_4088

40. 13-methyl-3-oxo-tetra-decanoyl-ACP:NADP+ oxidoreductase (rxn05401_c0), EC 1.1.1.100
   H+ + NADPH + 13-methyl-3-oxo-tetra-decanoyl-ACP ⇌ NADP + 13-methyl-3-hydroxy-tetra-decanoyl-ACP  (cytosol)
   Genes: CP000822_1_1630 or CP000822_1_4088

41. 15-methyl-3-oxo-hexa-decanoyl-ACP:NADP+ oxidoreductase (rxn05405_c0), EC 1.1.1.100
   H+ + NADPH + 15-methyl-3-oxo-hexa-decanoyl-ACP ⇌ NADP + 15-methyl-3-hydroxy-hexa-decanoyl-ACP  (cytosol)
   Genes: CP000822_1_1630 or CP000822_1_4088

42. 4-methyl-3-oxo-pentanoyl-ACP:NADP+ oxidoreductase (rxn05410_c0), EC 1.1.1.100
   H+ + NADPH + 4-methyl-3-oxo-pentanoyl-ACP ⇌ NADP + 4-methyl-3-hydroxy-pentanoyl-ACP  (cytosol)
   Genes: CP000822_1_1630 or CP000822_1_4088

43. 6-methyl-3-oxo-heptanoyl-ACP:NADP+ oxidoreductase (rxn05414_c0), EC 1.1.1.100
   H+ + NADPH + 6-methyl-3-oxo-heptanoyl-ACP ⇌ NADP + 6-methyl-3-hydroxy-heptanoyl-ACP  (cytosol)
   Genes: CP000822_1_1630 or CP000822_1_4088

44. 8-methyl-3-oxo-nonanoyl-ACP:NADP+ oxidoreductase (rxn05418_c0), EC 1.1.1.100
   H+ + NADPH + 8-methyl-3-oxo-nonanoyl-ACP ⇌ NADP + 8-methyl-3-hydroxy-nonanoyl-ACP  (cytosol)
   Genes: CP000822_1_1630 or CP000822_1_4088

45. 10-methyl-3-oxo-undecanoyl-ACP:NADP+ oxidoreductase (rxn05422_c0), EC 1.1.1.100
   H+ + NADPH + 10-methyl-3-oxo-undecanoyl-ACP ⇌ NADP + 10-methyl-3-hydroxy-undecanoyl-ACP  (cytosol)
   Genes: CP000822_1_1630 or CP000822_1_4088

46. 12-methyl-3-oxo-tridecanoyl-ACP:NADP+ oxidoreductase (rxn05426_c0), EC 1.1.1.100
   H+ + NADPH + 12-methyl-3-oxo-tridecanoyl-ACP ⇌ NADP + 12-methyl-3-hydroxy-tridecanoyl-ACP  (cytosol)
   Genes: CP000822_1_1630 or CP000822_1_4088

47. 14-methyl-3-oxo-pentadecanoyl-ACP:NADP+ oxidoreductase (rxn05430_c0), EC 1.1.1.100
   H+ + NADPH + 14-methyl-3-oxo-pentadecanoyl-ACP ⇌ NADP + 14-methyl-3-hydroxy-pentadecanoyl-ACP  (cytosol)
   Genes: CP000822_1_1630 or CP000822_1_4088

48. 3-Hydroxyoctodecanoyl-ACP:NADP+ oxidoreductase (rxn05461_c0), EC 1.1.1.100
   H+ + NADPH + 3-Oxooctodecanoyl-ACP ⇌ NADP + 3-Hydroxyoctodecanoyl-ACP  (cytosol)
   Genes: CP000822_1_1630 or CP000822_1_4088

49. Dodecanoyl-[acyl-carrier-protein] hydrolase (rxn06556_c0), EC 3.1.2.14
   H2O + Dodecanoyl-ACP → H+ + ACP + ddca  (cytosol)
   Genes: CP000822_1_2189 or CP000822_1_2208 or CP000822_1_4065
   KEGG R04014; MetaNetX MNXR108591

50. acyl-coenzyme A ligase (rxn09452_c0), EC 6.2.1.2, 6.2.1.3
   ATP + CoA + ddca → PPi + H+ + AMP + Lauroyl-CoA  (cytosol)
   Genes: CP000822_1_2785 or CP000822_1_983
   MetaNetX MNXR120051

51. (3R)-3-Hydroxypalmitoyl-[acyl-carrier protein] hydro-lyase (rxn06698_c0), EC 4.2.1.59
   R-3-hydroxypalmitoyl-acyl-carrierprotein- ⇌ H2O + 2-Hexadecenoyl-[acyl-carrier protein]  (cytosol)
   Genes: CP000822_1_1751 or CP000822_1_2647

52. 3-oxoacyl-[acyl-carrier-protein] synthase (n-C12:1) (rxn07997_c0), EC 2.3.1.179, 2.3.1.41
   H+ + Malonyl-acyl-carrierprotein- + cis-dec-3-enoyl-[acyl-carrier protein] → CO2 + ACP + 3-oxo-cis-dodec-5-enoyl-[acyl-carrier protein]  (cytosol)
   Genes: CP000822_1_1628 or CP000822_1_380 or CP000822_1_4089 or CP000822_1_720

53. 3-oxoacyl-[acyl-carrier-protein] reductase (n-C12:1) (rxn07987_c0), EC 1.1.1.100
   H+ + NADPH + 3-oxo-cis-dodec-5-enoyl-[acyl-carrier protein] ⇌ NADP + (R)-3-hydroxy-cis-dodec-5-enoyl-[acyl-carrier protein]  (cytosol)
   Genes: CP000822_1_1630 or CP000822_1_4088

54. 3-hydroxyacyl-[acyl-carrier-protein] dehydratase (n-C12:1) (rxn07976_c0), EC 4.2.1.59
   (R)-3-hydroxy-cis-dodec-5-enoyl-[acyl-carrier protein] → H2O + trans-3-cis-5-dodecenoyl-[acyl-carrier protein]  (cytosol)
   Genes: CP000822_1_1751 or CP000822_1_2647

55. 3-oxoacyl-[acyl-carrier-protein] synthase (n-C14:1) (rxn07998_c0), EC 2.3.1.179, 2.3.1.41
   H+ + Malonyl-acyl-carrierprotein- + cis-dodec-5-enoyl-[acyl-carrier protein] → CO2 + ACP + 3-oxo-cis-myristol-7-eoyl-[acyl-carrier protein]  (cytosol)
   Genes: CP000822_1_1628 or CP000822_1_380 or CP000822_1_4089 or CP000822_1_720

56. 3-oxoacyl-[acyl-carrier-protein] reductase (n-C14:1) (rxn07989_c0), EC 1.1.1.100
   H+ + NADPH + 3-oxo-cis-myristol-7-eoyl-[acyl-carrier protein] ⇌ NADP + (R)-3-hydroxy-cis-myristol-7-eoyl-[acyl-carrier protein]  (cytosol)
   Genes: CP000822_1_1630 or CP000822_1_4088

57. 3-hydroxyacyl-[acyl-carrier-protein] dehydratase (n-C14:1) (rxn07977_c0), EC 4.2.1.59
   (R)-3-hydroxy-cis-myristol-7-eoyl-[acyl-carrier protein] → H2O + trans-3-cis-7-myristoleoyl-[acyl-carrier protein]  (cytosol)
   Genes: CP000822_1_1751 or CP000822_1_2647

58. 3-oxoacyl-[acyl-carrier-protein] synthase (n-C16:1) (rxn08000_c0), EC 2.3.1.179, 2.3.1.41
   H+ + Malonyl-acyl-carrierprotein- + Tetradecenoyl-ACP → CO2 + ACP + 3-oxo-cis-palm-9-eoyl-[acyl-carrier protein]  (cytosol)
   Genes: CP000822_1_1628 or CP000822_1_380 or CP000822_1_4089 or CP000822_1_720

59. 3-oxoacyl-[acyl-carrier-protein] reductase (n-C16:1) (rxn07991_c0), EC 1.1.1.100
   H+ + NADPH + 3-oxo-cis-palm-9-eoyl-[acyl-carrier protein] ⇌ NADP + (R)-3-hydroxy-cis-palm-9-eoyl-[acyl-carrier protein]  (cytosol)
   Genes: CP000822_1_1630 or CP000822_1_4088

60. 3-hydroxyacyl-[acyl-carrier-protein] dehydratase (n-C16:1) (rxn07978_c0), EC 4.2.1.59
   (R)-3-hydroxy-cis-palm-9-eoyl-[acyl-carrier protein] → H2O + trans-3-cis-9-palmitoleoyl-[acyl-carrier protein]  (cytosol)
   Genes: CP000822_1_1751 or CP000822_1_2647

61. 3-oxoacyl-[acyl-carrier-protein] synthase (n-C18:0) (rxn08001_c0), EC 2.3.1.179, 2.3.1.41
   H+ + Malonyl-acyl-carrierprotein- + Palmitoyl-ACP → CO2 + ACP + 3-Oxooctadecanoyl-[acyl-carrier protein]  (cytosol)
   Genes: CP000822_1_1628 or CP000822_1_380 or CP000822_1_4089 or CP000822_1_720

62. 3-oxoacyl-[acyl-carrier-protein] reductase (n-C18:0) (rxn07992_c0), EC 1.1.1.100
   H+ + NADPH + 3-Oxooctadecanoyl-[acyl-carrier protein] ⇌ NADP + R-3-Hydroxyoctadecanoyl-acyl-carrierprotein-  (cytosol)
   Genes: CP000822_1_1630 or CP000822_1_4088

63. 3-hydroxyacyl-[acyl-carrier-protein] dehydratase (n-C18:0) (rxn07979_c0), EC 4.2.1.59
   R-3-Hydroxyoctadecanoyl-acyl-carrierprotein- → H2O + trans-octadec-2-enoyl-[acyl-carrier protein]  (cytosol)
   Genes: CP000822_1_1751 or CP000822_1_2647
   KEGG R07764; MetaNetX MNXR94883

64. 3-oxoacyl-[acyl-carrier-protein] synthase (n-C18:1) (rxn08002_c0), EC 2.3.1.179, 2.3.1.41
   H+ + Malonyl-acyl-carrierprotein- + Hexadecenoyl-ACP → CO2 + ACP + 3-oxo-cis-vacc-11-enoyl-[acyl-carrier protein]  (cytosol)
   Genes: CP000822_1_1628 or CP000822_1_380 or CP000822_1_4089 or CP000822_1_720

65. 3-oxoacyl-[acyl-carrier-protein] reductase (n-C18:1) (rxn07993_c0), EC 1.1.1.100
   H+ + NADPH + 3-oxo-cis-vacc-11-enoyl-[acyl-carrier protein] ⇌ NADP + (R)-3-hydroxy-cis-vacc-11-enoyl-[acyl-carrier protein]  (cytosol)
   Genes: CP000822_1_1630 or CP000822_1_4088

66. 3-hydroxyacyl-[acyl-carrier-protein] dehydratase (n-C18:1) (rxn07980_c0), EC 4.2.1.59
   (R)-3-hydroxy-cis-vacc-11-enoyl-[acyl-carrier protein] → H2O + trans-3-cis-11-vacceoyl-[acyl-carrier protein]  (cytosol)
   Genes: CP000822_1_1751 or CP000822_1_2647

67. fatty-acyl-ACP hydrolase (rxn08433_c0), EC 3.1.2.14
   H2O + Decanoyl-ACP → H+ + ACP + Decanoate  (cytosol)
   Genes: CP000822_1_2189
   KEGG R08158; MetaNetX MNXR111735

68. fatty-acid--CoA ligase (decanoate), peroxisomal (rxn09453_c0), EC 6.2.1.2, 6.2.1.3
   ATP + CoA + Decanoate → PPi + H+ + AMP + Decanoyl-CoA  (cytosol)
   Genes: CP000822_1_2785 or CP000822_1_983
   MetaNetX MNXR118203

69. fatty-acyl-ACP hydrolase (rxn08434_c0), EC 3.1.2.14
   H2O + Myristoyl-ACP → H+ + ACP + Myristic acid  (cytosol)
   Genes: CP000822_1_2189
   KEGG R08159; MetaNetX MNXR111736

70. acyl-coenzyme A ligase (rxn05736_c0), EC 6.2.1.2, 6.2.1.3
   ATP + CoA + Myristic acid → PPi + H+ + AMP + Myristoyl-CoA  (cytosol)
   Genes: CP000822_1_2785 or CP000822_1_983

71. fatty-acyl-ACP hydrolase (rxn08438_c0), EC 3.1.2.14
   H2O + Octanoyl-ACP → H+ + ACP + octanoate  (cytosol)
   Genes: CP000822_1_2189
   KEGG R08157; MetaNetX MNXR111734

72. octanoyl-CoA ligase (rxn09444_c0), EC 6.2.1.2, 6.2.1.3
   ATP + CoA + octanoate → PPi + H+ + AMP + Octanoyl-CoA  (cytosol)
   Genes: CP000822_1_2785 or CP000822_1_983
   MetaNetX MNXR99205

73. fatty-acid-CoA ligase (decanoate transport via vectoral Co-A coupling) (rxn08448_c0), EC 6.2.1.2, 6.2.1.3
   ATP [cytosol] + CoA [cytosol] + H+ [extracellular space] + Decanoate [extracellular space] → PPi [cytosol] + 2 H+ [cytosol] + AMP [cytosol] + Decanoyl-CoA [cytosol]
   Genes: CP000822_1_2785 or CP000822_1_983

74. fatty-acid-CoA ligase (dodecanoate transport via vectoral Co-A coupling) (rxn08449_c0), EC 6.2.1.2, 6.2.1.3
   ATP [cytosol] + CoA [cytosol] + H+ [extracellular space] + ddca [extracellular space] → PPi [cytosol] + 2 H+ [cytosol] + AMP [cytosol] + Lauroyl-CoA [cytosol]
   Genes: CP000822_1_2785 or CP000822_1_983

75. fatty-acid-CoA ligase (tetradecanoate transport via vectoral Co-A coupling) (rxn08450_c0), EC 6.2.1.2, 6.2.1.3
   ATP [cytosol] + CoA [cytosol] + H+ [extracellular space] + Myristic acid [extracellular space] → PPi [cytosol] + 2 H+ [cytosol] + AMP [cytosol] + Myristoyl-CoA [cytosol]
   Genes: CP000822_1_2785 or CP000822_1_983

76. fatty-acid-CoA ligase (tetradecenoate transport via vectoral Co-A coupling) (rxn08451_c0), EC 6.2.1.2, 6.2.1.3
   ATP [cytosol] + CoA [cytosol] + H+ [extracellular space] + tetradecenoate [extracellular space] → PPi [cytosol] + H+ [cytosol] + AMP [cytosol] + Tetradecenoyl-CoA [cytosol]
   Genes: CP000822_1_2785 or CP000822_1_983

77. fatty-acid-CoA ligase (hexadecanoate transport via vectoral Co-A coupling) (rxn08452_c0), EC 6.2.1.2, 6.2.1.3
   ATP [cytosol] + CoA [cytosol] + H+ [extracellular space] + Palmitate [extracellular space] → PPi [cytosol] + 2 H+ [cytosol] + AMP [cytosol] + Palmitoyl-CoA [cytosol]
   Genes: CP000822_1_2785 or CP000822_1_983

78. fatty-acid-CoA ligase (hexadecenoate transport via vectoral Co-A coupling) (rxn08453_c0), EC 6.2.1.2, 6.2.1.3
   ATP [cytosol] + CoA [cytosol] + H+ [extracellular space] + hexadecenoate [extracellular space] → PPi [cytosol] + H+ [cytosol] + AMP [cytosol] + Hexadecenoyl-CoA [cytosol]
   Genes: CP000822_1_2785 or CP000822_1_983

79. fatty-acid-CoA ligase (octadecanoate transport via vectoral Co-A coupling) (rxn08454_c0), EC 6.2.1.2, 6.2.1.3
   ATP [cytosol] + CoA [cytosol] + H+ [extracellular space] + ocdca [extracellular space] → PPi [cytosol] + 2 H+ [cytosol] + AMP [cytosol] + strcoa [cytosol]
   Genes: CP000822_1_2785 or CP000822_1_983

80. fatty-acid-CoA ligase (octadecenoate transport via vectoral Co-A coupling) (rxn08455_c0), EC 6.2.1.2, 6.2.1.3
   ATP [cytosol] + CoA [cytosol] + H+ [extracellular space] + octadecenoate [extracellular space] → PPi [cytosol] + H+ [cytosol] + AMP [cytosol] + Octadecenoyl-CoA [cytosol]
   Genes: CP000822_1_2785 or CP000822_1_983

81. fatty-acid-CoA ligase (hexanoate transport via vectoral Co-A coupling) (rxn08456_c0), EC 6.2.1.2, 6.2.1.3
   ATP [cytosol] + CoA [cytosol] + H+ [extracellular space] + Hexanoate [extracellular space] → PPi [cytosol] + 2 H+ [cytosol] + AMP [cytosol] + Hexanoyl-CoA [cytosol]
   Genes: CP000822_1_2785 or CP000822_1_983

82. fatty-acid-CoA ligase (octanoate transport via vectoral Co-A coupling) (rxn08457_c0), EC 6.2.1.2, 6.2.1.3
   ATP [cytosol] + CoA [cytosol] + H+ [extracellular space] + octanoate [extracellular space] → PPi [cytosol] + 2 H+ [cytosol] + AMP [cytosol] + Octanoyl-CoA [cytosol]
   Genes: CP000822_1_2785 or CP000822_1_983

83. fatty-acid--CoA ligase (octadecynoate) (rxn09447_c0), EC 6.2.1.2, 6.2.1.3
   ATP + CoA + octadecynoate → PPi + AMP + Octadecynoyl-CoA  (cytosol)
   Genes: CP000822_1_2785 or CP000822_1_983

84. fatty-acyl-ACP hydrolase (rxn09456_c0), EC 3.1.2.14
   H2O + Octadecanoyl-ACP → H+ + ACP + ocdca  (cytosol)
   Genes: CP000822_1_2189

85. acyl-coenzyme A ligase (rxn09449_c0), EC 6.2.1.2, 6.2.1.3
   ATP + CoA + ocdca → PPi + H+ + AMP + strcoa  (cytosol)
   Genes: CP000822_1_2785 or CP000822_1_983
   MetaNetX MNXR99164

86. fatty-acid--CoA ligase (Iso-C16:1) (rxn10019_c0), EC 6.2.1.2, 6.2.1.3
   ATP + CoA + Fatty acid (Iso-C16:1) ⇌ PPi + H+ + AMP + Iso-C16:1 CoA  (cytosol)
   Genes: CP000822_1_2785 or CP000822_1_983

87. fatty-acid--CoA ligase (anteiso-C17:1) (rxn10020_c0), EC 6.2.1.2, 6.2.1.3
   ATP + CoA + Fatty acid (Anteiso-C17:1) ⇌ PPi + H+ + AMP + Anteiso-C17:1 CoA  (cytosol)
   Genes: CP000822_1_2785 or CP000822_1_983

88. fatty-acid--CoA ligase (Iso-C17:1) (rxn10021_c0), EC 6.2.1.2, 6.2.1.3
   ATP + CoA + Fatty acid (Iso-C17:1) ⇌ PPi + H+ + AMP + Iso-C17:1 CoA  (cytosol)
   Genes: CP000822_1_2785 or CP000822_1_983

89. fatty-acid--CoA ligase (Iso-C14:0) (rxn10404_c0), EC 6.2.1.2, 6.2.1.3
   ATP + CoA + fa1 → PPi + AMP + Iso-C14:0 CoA  (cytosol)
   Genes: CP000822_1_2785 or CP000822_1_983

90. fatty-acid--CoA ligase (anteiso-C15:0) (rxn10405_c0), EC 6.2.1.2, 6.2.1.3
   ATP + CoA + fa4 → PPi + AMP + Anteiso-C15:0 CoA  (cytosol)
   Genes: CP000822_1_2785 or CP000822_1_983

91. fatty-acid--CoA ligase (Iso-C15:0) (rxn10406_c0), EC 6.2.1.2, 6.2.1.3
   ATP + CoA + fa3 → PPi + AMP + Iso-C15:0 CoA  (cytosol)
   Genes: CP000822_1_2785 or CP000822_1_983

92. fatty-acid--CoA ligase (Iso-C16:0) (rxn10407_c0), EC 6.2.1.2, 6.2.1.3
   ATP + CoA + fa6 → PPi + AMP + Iso-C16:0 CoA  (cytosol)
   Genes: CP000822_1_2785 or CP000822_1_983

93. fatty-acid--CoA ligase (Iso-C17:0) (rxn10409_c0), EC 6.2.1.2, 6.2.1.3
   ATP + CoA + fa11 → PPi + AMP + Iso-C17:0 CoA  (cytosol)
   Genes: CP000822_1_2785 or CP000822_1_983

94. rxn11700 (rxn11700_c0), EC 3.1.2.14
   H2O + Stearoyl-[acyl-carrier protein] → H+ + ACP + ocdca  (cytosol)
   Genes: CP000822_1_2189
   KEGG R08163; MetaNetX MNXR111740

95. acyl coa transferase (c18:1(c9)) (rxn12282_c0), EC 6.2.1.2, 6.2.1.3
   ATP + CoA + Oleate → PPi + H+ + AMP + cis-octadec-9-enoyl-coa  (cytosol)
   Genes: CP000822_1_2785 or CP000822_1_983
   MetaNetX MNXR122919

96. b-ketoacyl synthetase (Iso-C14:0) (rxn13667_c0), EC 2.3.1.179, 2.3.1.41
   12 H+ + 8 NADPH + 4 Malonyl-acyl-carrierprotein- + Iso-C6:0 ACP → 4 H2O + 4 CO2 + 8 NADP + 4 ACP + Iso-C14:0 ACP  (cytosol)
   Genes: CP000822_1_1628 or CP000822_1_380 or CP000822_1_4089 or CP000822_1_720

97. b-ketoacyl synthetase (Iso-C15:0) (rxn13668_c0), EC 2.3.1.179, 2.3.1.41
   12 H+ + 8 NADPH + 4 Malonyl-acyl-carrierprotein- + Iso-C7:0 ACP → 4 H2O + 4 CO2 + 8 NADP + 4 ACP + iso-C15:0 ACP  (cytosol)
   Genes: CP000822_1_1628 or CP000822_1_380 or CP000822_1_4089 or CP000822_1_720

98. b-ketoacyl synthetase (C15:0) (rxn13669_c0), EC 2.3.1.179, 2.3.1.41
   15 H+ + 10 NADPH + 5 Malonyl-acyl-carrierprotein- + Fatty Acid (n-C5:0 ACP) → 5 H2O + 5 CO2 + 10 NADP + 5 ACP + pentadecanoyl-ACP (n-C15:0ACP)  (cytosol)
   Genes: CP000822_1_1628 or CP000822_1_380 or CP000822_1_4089 or CP000822_1_720

99. b-ketoacyl synthetase (Iso-C16:0) (rxn13671_c0), EC 2.3.1.179, 2.3.1.41
   15 H+ + 10 NADPH + 5 Malonyl-acyl-carrierprotein- + Iso-C6:0 ACP → 5 H2O + 5 CO2 + 10 NADP + 5 ACP + Iso-C16:0 ACP  (cytosol)
   Genes: CP000822_1_1628 or CP000822_1_380 or CP000822_1_4089 or CP000822_1_720

100. b-ketoacyl synthetase (C17:0) (rxn13673_c0), EC 2.3.1.179, 2.3.1.41
   18 H+ + 12 NADPH + 6 Malonyl-acyl-carrierprotein- + Fatty Acid (n-C5:0 ACP) → 6 H2O + 6 CO2 + 12 NADP + 6 ACP + heptadecanoyl-ACP (n-C17:0ACP)  (cytosol)
   Genes: CP000822_1_1628 or CP000822_1_380 or CP000822_1_4089 or CP000822_1_720